# Fatty Acid Biosynthesis (SMP0447412)

Organism: Escherichia coli SE15
Category: Metabolite Pathway / Metabolic

## Summary
The fatty acid biosynthesis starts from acetyl-CoA reacting either with a holo-[acp] through a 3-oxoacyl-[acp] synthase 3 resulting in an acetyl-[acp] or react with hydrogen carbonate through an ATP driven acetyl-CoA carboxylase resulting in a malonyl-CoA. Malonyl-CoA reacts with a holo-acp] through a malonyl-CoA-ACP transacylase resulting in a malonyl-[acp]. This compound can react with a KASI protein resulting in an acetyl-[acp]. A malonyl-[acp] can also react with an acetyl-[acp] through KASI and KASII or with acetyl-CoA through a beta-ketoacyl-ACP synthase to produce an acetoacetyl-[acp]. An acetoacetyl-[acp] is also known as a 3-oxoacyl-[acp]. A 3-oxoacyl-[acp] is reduced through a NDPH mediated 3-oxoacyl-[acp] reductase resulting in a (3R)-3-hydroxyacyl-[acp] (R3 hydroxydecanoyl-[acp]) which can either join the fatty acid metabolism, be dehydrated by an 3R-hydroxymyristoyl-[acp] dehydratase to produce a trans-2-enoyl-[acp] or be dehydrated by a hydroxydecanoyl-[acp] to produce a trans-delta2 decenoyl-[acp]. Trans-2-enoyl-[acp] is reduced by a NADH driven enoyl-[acp] reductase resulting in a 2,3,4-saturated fatty acyl-[acp]. This product then reacts with malonyl-[acp] through KASI and KASII resulting in a holo-acyl carrier protein and a 3- oxoacyl-[acp]. Trans-delta2 decenoyl-[acp] reacts with a 3-hydroxydecanoyl-[acp] dehydrase producing a cis-delta 3-decenoyl-ACP. This product then reacts with KASI to produce a 3-oxo-cis-delta5-dodecenoyl-[acp], which in turn is reduced by a NADPH driven 3-oxoacyl-[acp] resulting in a 3R-hydroxy cis delta5-dodecenoyl-acp. This product is dehydrated by a (3R)-hydroxymyristoyl-[acp] dehydratase resulting in a trans-delta 3- cis-delta 5-dodecenoyl-[acp] which in turn is reduced by a NADH driven enoyl-[acp] reductase resulting in a cis-delta5-dodecenoyl-acp which becomes a metabolite of fatty acid metabolism

## References
PMID 1355089, PMID 9339543, PMID 9278503, PMID 3040739, PMID 3040734, PMID 9205837, PMID 1682920, PMID 1370469, PMID 2660106, PMID 2575489, PMID 1339356, PMID 1314802, PMID 7700236, PMID 3076376, PMID 7768872, PMID 3549687, PMID 9013860, PMID 3277952